CoA synthesis in Escherichia coli 3006
Subsystem of AGORA2 Escherichia coli 3006, a genome-scale metabolic model of Escherichia coli 3006, version 2.01. It holds 13 reactions and 11 genes.

reaction | equation | compartment | EC | gene rule | PMID
r0578: ATP:Pantothenate 4-Phosphotransferase | ATP + pantetheine <=> ADP + H+ + Pantetheine 4-phosphate | cytosol | 2.7.1.33 | 1005565.3.4520_7.peg | -
PTPAT: Phosphopantetheine Adenylyltransferase (Ec 2.7.7.3) | ATP + H+ + Pantetheine 4-phosphate => Dephospho-CoA + Diphosphate | cytosol | - | 1005565.3.4171_15.peg | -
DPCOAK: Dephospho Coenzyme A Kinase | ATP + Dephospho-CoA => ADP + CoA + H+ | cytosol | 2.7.1.24 | 1005565.3.134_12.peg | -
2DHPL: 2 dehydropantoate formaldehyde lyase 3 methyl 2 oxobutanoate forming | 2-Dehydropantoate <=> 3-methyl-2-oxobutanoate + formaldehyde | cytosol | - | EC3006_RS02415 | -
MOHMT: 3-methyl-2-oxobutanoate hydroxymethyltransferase | 3-methyl-2-oxobutanoate + H2O + 5,10-Methylenetetrahydrofolate => 2-Dehydropantoate + 5,6,7,8-Tetrahydrofolate | cytosol | 2.1.2.11 | 1005565.3.167.peg | -
DPR: 2-dehydropantoate 2-reductase | 2-Dehydropantoate + H+ + NADPH => NADP+ + (R)-Pantoate | cytosol | 1.1.1.169 | 1005565.3.480.peg | -
PANTS: pantothenate synthase | beta-alanine + ATP + (R)-Pantoate => AMP + H+ + (R)-Pantothenate + Diphosphate | cytosol | 6.3.2.1 | 1005565.3.166.peg | -
PNTK: Pantothenate Kinase | ATP + (R)-Pantothenate => D-4-Phosphopantothenate + ADP + H+ | cytosol | 2.7.1.33 | 1005565.3.4520_7.peg | -
PPNCL3: Phosphopantothenate-Cysteine Ligase | D-4-Phosphopantothenate + ATP + L-cysteine => N-((R)-4-Phosphopantothenoyl)-L-cysteine + AMP + H+ + Diphosphate | cytosol | 6.3.2.-, 6.3.2.5 | EC3006_RS04155 | -
PPCDC: Phosphopantothenoylcysteine Decarboxylase | N-((R)-4-Phosphopantothenoyl)-L-cysteine + H+ => CO2 + Pantetheine 4-phosphate | cytosol | 4.1.1.36 | 1005565.3.4176.peg | -
r0671: (R)-4-Phosphopantothenate:L-Cysteine Ligase Ec:6.3.2.5 | D-4-Phosphopantothenate + CTP + L-cysteine => N-((R)-4-Phosphopantothenoyl)-L-cysteine + CMP + H+ + Diphosphate | cytosol | 6.3.2.5 | 1005565.3.4176.peg | -
ACPS1: acyl-carrier protein synthase | apoprotein + CoA => acyl carrier protein + H+ + adenosine 3,5-bismonophosphate(4-) | cytosol | 2.7.8.7 | EC3006_RS09230 | -
ACPpds: [acyl-carrier-protein] phosphodiesterase | acyl carrier protein + H2O => apoprotein + H+ + Pantetheine 4-phosphate | cytosol | 3.1.4.14 | EC3006_RS20885 | -

Genes: EC3006_RS02415, EC3006_RS09230, EC3006_RS20885, 1005565.3.134_12.peg, 1005565.3.480.peg, 1005565.3.167.peg, 1005565.3.166.peg, 1005565.3.4520_7.peg, 1005565.3.4176.peg, EC3006_RS04155, 1005565.3.4171_15.peg